Pathway: Metabolic pathways - Campylobacter jejuni subsp. jejuni 00-2538 (part 1 of 5)
KEGG pathway cjeu01100
Organism: Campylobacter jejuni subsp. jejuni 00-2538 (Prokaryotes > Bacteria > Campylobacterota > Campylobacter)
Projected from a reference pathway through KEGG orthologs, so not all of it need apply to this organism.
Class: Pathway map

Fatty acid biosynthesis, elongation (module M00083, complete in this genome):
1. Acetyl-[acyl-carrier protein] + Malonyl-[acyl-carrier protein] <=> Acetoacetyl-[acp]. Acetyl-[acyl-carrier protein] + Malonyl-[acyl-carrier protein] <=> Acetoacetyl-[acp] + CO2 + Acyl-carrier protein (R04355, EC 2.3.1.179). Catalysed by 3-oxoacyl-[acyl-carrier-protein] synthase II: N565_00474.
2. Acetoacetyl-[acp] <=> (3R)-3-Hydroxybutanoyl-[acyl-carrier protein]. (3R)-3-Hydroxybutanoyl-[acyl-carrier protein] + NADP+ <=> Acetoacetyl-[acp] + NADPH + H+ (R04533, EC 1.1.1.100). Catalysed by 3-oxoacyl-[acyl-carrier protein] reductase: N565_00467.
3. (3R)-3-Hydroxybutanoyl-[acyl-carrier protein] <=> But-2-enoyl-[acyl-carrier protein]. (3R)-3-Hydroxybutanoyl-[acyl-carrier protein] <=> But-2-enoyl-[acyl-carrier protein] + H2O (R04428, EC 4.2.1.59). Catalysed by 3-hydroxyacyl-[acyl-carrier-protein] dehydratase: N565_00254.
4. But-2-enoyl-[acyl-carrier protein] <=> Butyryl-[acp]. Butyryl-[acp] + NAD+ <=> But-2-enoyl-[acyl-carrier protein] + NADH + H+ (R04429, EC 1.3.1.9). Catalysed by enoyl-[acyl-carrier protein] reductase I: N565_01437. Alternatively: Butyryl-[acp] + NADP+ <=> But-2-enoyl-[acyl-carrier protein] + NADPH + H+ (R04430, EC 1.3.1.10). Catalysed by enoyl-[acyl-carrier protein] reductase I: N565_01437.
5. Butyryl-[acp] + Malonyl-[acyl-carrier protein] <=> 3-Oxohexanoyl-[acp]. Butyryl-[acp] + Malonyl-[acyl-carrier protein] <=> 3-Oxohexanoyl-[acp] + CO2 + Acyl-carrier protein (R04952, EC 2.3.1.179). Catalysed by 3-oxoacyl-[acyl-carrier-protein] synthase II: N565_00474.
6. 3-Oxohexanoyl-[acp] <=> (3R)-3-Hydroxyhexanoyl-[acyl-carrier protein]. (3R)-3-Hydroxyhexanoyl-[acyl-carrier protein] + NADP+ <=> 3-Oxohexanoyl-[acp] + NADPH + H+ (R04953, EC 1.1.1.100). Catalysed by 3-oxoacyl-[acyl-carrier protein] reductase: N565_00467.
7. (3R)-3-Hydroxyhexanoyl-[acyl-carrier protein] <=> trans-Hex-2-enoyl-[acp]. (3R)-3-Hydroxyhexanoyl-[acyl-carrier protein] <=> trans-Hex-2-enoyl-[acp] + H2O (R04954, EC 4.2.1.59). Catalysed by 3-hydroxyacyl-[acyl-carrier-protein] dehydratase: N565_00254.
8. trans-Hex-2-enoyl-[acp] <=> Hexanoyl-[acp]. Hexanoyl-[acp] + NAD+ <=> trans-Hex-2-enoyl-[acp] + NADH + H+ (R04955, EC 1.3.1.9). Catalysed by enoyl-[acyl-carrier protein] reductase I: N565_01437. Alternatively: Hexanoyl-[acp] + NADP+ <=> trans-Hex-2-enoyl-[acp] + NADPH + H+ (R04956, EC 1.3.1.10). Catalysed by enoyl-[acyl-carrier protein] reductase I: N565_01437.
9. Hexanoyl-[acp] + Malonyl-[acyl-carrier protein] <=> 3-Oxooctanoyl-[acp]. Hexanoyl-[acp] + Malonyl-[acyl-carrier protein] <=> 3-Oxooctanoyl-[acp] + CO2 + Acyl-carrier protein (R04957, EC 2.3.1.179). Catalysed by 3-oxoacyl-[acyl-carrier-protein] synthase II: N565_00474.
10. 3-Oxooctanoyl-[acp] <=> (3R)-3-Hydroxyoctanoyl-[acyl-carrier protein]. (3R)-3-Hydroxyoctanoyl-[acyl-carrier protein] + NADP+ <=> 3-Oxooctanoyl-[acp] + NADPH + H+ (R04536, EC 1.1.1.100). Catalysed by 3-oxoacyl-[acyl-carrier protein] reductase: N565_00467.
11. (3R)-3-Hydroxyoctanoyl-[acyl-carrier protein] <=> trans-Oct-2-enoyl-[acp]. (3R)-3-Hydroxyoctanoyl-[acyl-carrier protein] <=> trans-Oct-2-enoyl-[acp] + H2O (R04537, EC 4.2.1.59). Catalysed by 3-hydroxyacyl-[acyl-carrier-protein] dehydratase: N565_00254.
12. trans-Oct-2-enoyl-[acp] <=> Octanoyl-[acp]. Octanoyl-[acp] + NAD+ <=> trans-Oct-2-enoyl-[acp] + NADH + H+ (R04958, EC 1.3.1.9). Catalysed by enoyl-[acyl-carrier protein] reductase I: N565_01437. Alternatively: Octanoyl-[acp] + NADP+ <=> trans-Oct-2-enoyl-[acp] + NADPH + H+ (R04959, EC 1.3.1.10). Catalysed by enoyl-[acyl-carrier protein] reductase I: N565_01437.
13. Octanoyl-[acp] + Malonyl-[acyl-carrier protein] <=> 3-Oxodecanoyl-[acp]. Octanoyl-[acp] + Malonyl-[acyl-carrier protein] <=> 3-Oxodecanoyl-[acp] + CO2 + Acyl-carrier protein (R04960, EC 2.3.1.179). Catalysed by 3-oxoacyl-[acyl-carrier-protein] synthase II: N565_00474.
14. 3-Oxodecanoyl-[acp] <=> (3R)-3-Hydroxydecanoyl-[acyl-carrier protein]. (3R)-3-Hydroxydecanoyl-[acyl-carrier protein] + NADP+ <=> 3-Oxodecanoyl-[acp] + NADPH (R04534, EC 1.1.1.100). Catalysed by 3-oxoacyl-[acyl-carrier protein] reductase: N565_00467.
15. (3R)-3-Hydroxydecanoyl-[acyl-carrier protein] <=> trans-Dec-2-enoyl-[acp]. (3R)-3-Hydroxydecanoyl-[acyl-carrier protein] <=> trans-Dec-2-enoyl-[acp] + H2O (R04535, EC 4.2.1.59). Catalysed by 3-hydroxyacyl-[acyl-carrier-protein] dehydratase: N565_00254.
16. trans-Dec-2-enoyl-[acp] <=> Decanoyl-[acp]. Decanoyl-[acp] + NAD+ <=> trans-Dec-2-enoyl-[acp] + NADH + H+ (R04961, EC 1.3.1.9). Catalysed by enoyl-[acyl-carrier protein] reductase I: N565_01437. Alternatively: Decanoyl-[acp] + NADP+ <=> trans-Dec-2-enoyl-[acp] + NADPH + H+ (R04962, EC 1.3.1.10). Catalysed by enoyl-[acyl-carrier protein] reductase I: N565_01437.
17. Decanoyl-[acp] + Malonyl-[acyl-carrier protein] <=> 3-Oxododecanoyl-[acp]. Decanoyl-[acp] + Malonyl-[acyl-carrier protein] <=> 3-Oxododecanoyl-[acp] + CO2 + Acyl-carrier protein (R04963, EC 2.3.1.179). Catalysed by 3-oxoacyl-[acyl-carrier-protein] synthase II: N565_00474.
18. 3-Oxododecanoyl-[acp] <=> (3R)-3-Hydroxydodecanoyl-[acyl-carrier protein]. (3R)-3-Hydroxydodecanoyl-[acyl-carrier protein] + NADP+ <=> 3-Oxododecanoyl-[acp] + NADPH + H+ (R04964, EC 1.1.1.100). Catalysed by 3-oxoacyl-[acyl-carrier protein] reductase: N565_00467.
19. (3R)-3-Hydroxydodecanoyl-[acyl-carrier protein] <=> trans-Dodec-2-enoyl-[acp]. (3R)-3-Hydroxydodecanoyl-[acyl-carrier protein] <=> trans-Dodec-2-enoyl-[acp] + H2O (R04965, EC 4.2.1.59). Catalysed by 3-hydroxyacyl-[acyl-carrier-protein] dehydratase: N565_00254.
20. trans-Dodec-2-enoyl-[acp] <=> Dodecanoyl-[acyl-carrier protein]. Dodecanoyl-[acyl-carrier protein] + NAD+ <=> trans-Dodec-2-enoyl-[acp] + NADH + H+ (R04724, EC 1.3.1.9). Catalysed by enoyl-[acyl-carrier protein] reductase I: N565_01437. Alternatively: Dodecanoyl-[acyl-carrier protein] + NADP+ <=> trans-Dodec-2-enoyl-[acp] + NADPH + H+ (R04725, EC 1.3.1.10). Catalysed by enoyl-[acyl-carrier protein] reductase I: N565_01437.
21. Dodecanoyl-[acyl-carrier protein] + Malonyl-[acyl-carrier protein] <=> 3-Oxotetradecanoyl-[acp]. Dodecanoyl-[acyl-carrier protein] + Malonyl-[acyl-carrier protein] <=> 3-Oxotetradecanoyl-[acp] + CO2 + Acyl-carrier protein (R04726, EC 2.3.1.179). Catalysed by 3-oxoacyl-[acyl-carrier-protein] synthase II: N565_00474.
22. 3-Oxotetradecanoyl-[acp] <=> (3R)-3-Hydroxytetradecanoyl-[acyl-carrier protein]. (3R)-3-Hydroxytetradecanoyl-[acyl-carrier protein] + NADP+ <=> 3-Oxotetradecanoyl-[acp] + NADPH + H+ (R04566, EC 1.1.1.100). Catalysed by 3-oxoacyl-[acyl-carrier protein] reductase: N565_00467.
23. (3R)-3-Hydroxytetradecanoyl-[acyl-carrier protein] <=> trans-Tetradec-2-enoyl-[acp]. (3R)-3-Hydroxytetradecanoyl-[acyl-carrier protein] <=> trans-Tetradec-2-enoyl-[acp] + H2O (R04568, EC 4.2.1.59). Catalysed by 3-hydroxyacyl-[acyl-carrier-protein] dehydratase: N565_00254.
24. trans-Tetradec-2-enoyl-[acp] <=> Tetradecanoyl-[acp]. Tetradecanoyl-[acp] + NAD+ <=> trans-Tetradec-2-enoyl-[acp] + NADH + H+ (R04966, EC 1.3.1.9). Catalysed by enoyl-[acyl-carrier protein] reductase I: N565_01437. Alternatively: Tetradecanoyl-[acp] + NADP+ <=> trans-Tetradec-2-enoyl-[acp] + NADPH + H+ (R04967, EC 1.3.1.10). Catalysed by enoyl-[acyl-carrier protein] reductase I: N565_01437.
25. Tetradecanoyl-[acp] + Malonyl-[acyl-carrier protein] <=> 3-Oxohexadecanoyl-[acp]. Tetradecanoyl-[acp] + Malonyl-[acyl-carrier protein] <=> 3-Oxohexadecanoyl-[acp] + CO2 + Acyl-carrier protein (R04968, EC 2.3.1.179). Catalysed by 3-oxoacyl-[acyl-carrier-protein] synthase II: N565_00474.
26. 3-Oxohexadecanoyl-[acp] <=> (3R)-3-Hydroxypalmitoyl-[acyl-carrier protein]. (3R)-3-Hydroxypalmitoyl-[acyl-carrier protein] + NADP+ <=> 3-Oxohexadecanoyl-[acp] + NADPH + H+ (R04543, EC 1.1.1.100). Catalysed by 3-oxoacyl-[acyl-carrier protein] reductase: N565_00467.
27. (3R)-3-Hydroxypalmitoyl-[acyl-carrier protein] <=> trans-Hexadec-2-enoyl-[acp]. (3R)-3-Hydroxypalmitoyl-[acyl-carrier protein] <=> trans-Hexadec-2-enoyl-[acp] + H2O (R04544, EC 4.2.1.59). Catalysed by 3-hydroxyacyl-[acyl-carrier-protein] dehydratase: N565_00254.
28. trans-Hexadec-2-enoyl-[acp] <=> Hexadecanoyl-[acp]. Hexadecanoyl-[acp] + NAD+ <=> trans-Hexadec-2-enoyl-[acp] + NADH + H+ (R04969, EC 1.3.1.9). Catalysed by enoyl-[acyl-carrier protein] reductase I: N565_01437. Alternatively: Hexadecanoyl-[acp] + NADP+ <=> trans-Hexadec-2-enoyl-[acp] + NADPH + H+ (R04970, EC 1.3.1.10). Catalysed by enoyl-[acyl-carrier protein] reductase I: N565_01437.

Valine/isoleucine biosynthesis, pyruvate => valine / 2-oxobutanoate => isoleucine (module M00019, complete in this genome):
1. Pyruvate <=> (S)-2-Acetolactate. (S)-2-Acetolactate + CO2 <=> 2 Pyruvate (R00226, EC 2.2.1.6). Catalysed by acetolactate synthase I/II/III large subunit: N565_00608; acetolactate synthase I/III small subunit: N565_00609.
2. (S)-2-Acetolactate <=> 3-Hydroxy-3-methyl-2-oxobutanoic acid (R05071, EC 1.1.1.86). Catalysed by ketol-acid reductoisomerase: N565_00666.
3. 3-Hydroxy-3-methyl-2-oxobutanoic acid => (R)-2,3-Dihydroxy-3-methylbutanoate. (R)-2,3-Dihydroxy-3-methylbutanoate + NADP+ <=> 3-Hydroxy-3-methyl-2-oxobutanoic acid + NADPH + H+ (R04440, EC 1.1.1.86). Catalysed by ketol-acid reductoisomerase: N565_00666.
Alternative to steps 2-3: (S)-2-Acetolactate => (R)-2,3-Dihydroxy-3-methylbutanoate. (R)-2,3-Dihydroxy-3-methylbutanoate + NADP+ <=> (S)-2-Acetolactate + NADPH + H+ (R04439, EC 1.1.1.86). Catalysed by ketol-acid reductoisomerase: N565_00666.
4. (R)-2,3-Dihydroxy-3-methylbutanoate <=> 3-Methyl-2-oxobutanoic acid. (R)-2,3-Dihydroxy-3-methylbutanoate <=> 3-Methyl-2-oxobutanoic acid + H2O (R04441, EC 4.2.1.9). Catalysed by dihydroxy-acid dehydratase: N565_00013.
5. 3-Methyl-2-oxobutanoic acid <=> L-Valine. L-Valine + 2-Oxoglutarate <=> 3-Methyl-2-oxobutanoic acid + L-Glutamate (R01214, EC 2.6.1.42). Catalysed by branched-chain amino acid aminotransferase: N565_00250.
6. New starting compound: 2-Oxobutanoate <=> (S)-2-Aceto-2-hydroxybutanoate. Pyruvate + 2-Oxobutanoate <=> (S)-2-Aceto-2-hydroxybutanoate + CO2 (R08648, EC 2.2.1.6). Catalysed by acetolactate synthase I/II/III large subunit: N565_00608; acetolactate synthase I/III small subunit: N565_00609.
7. (S)-2-Aceto-2-hydroxybutanoate <=> (R)-3-Hydroxy-3-methyl-2-oxopentanoate (R05069, EC 1.1.1.86). Catalysed by ketol-acid reductoisomerase: N565_00666.
8. (R)-3-Hydroxy-3-methyl-2-oxopentanoate => (R)-2,3-Dihydroxy-3-methylpentanoate. (R)-2,3-Dihydroxy-3-methylpentanoate + NADP+ <=> (R)-3-Hydroxy-3-methyl-2-oxopentanoate + NADPH + H+ (R05068, EC 1.1.1.86). Catalysed by ketol-acid reductoisomerase: N565_00666.
9. (R)-2,3-Dihydroxy-3-methylpentanoate <=> (S)-3-Methyl-2-oxopentanoic acid. (R)-2,3-Dihydroxy-3-methylpentanoate <=> (S)-3-Methyl-2-oxopentanoic acid + H2O (R05070, EC 4.2.1.9). Catalysed by dihydroxy-acid dehydratase: N565_00013.
10. (S)-3-Methyl-2-oxopentanoic acid <=> L-Isoleucine. L-Isoleucine + 2-Oxoglutarate <=> (S)-3-Methyl-2-oxopentanoic acid + L-Glutamate (R02199, EC 2.6.1.42). Catalysed by branched-chain amino acid aminotransferase: N565_00250.

Histidine biosynthesis, PRPP => histidine (module M00026, complete in this genome):
1. 5-Phospho-alpha-D-ribose 1-diphosphate <=> 1-(5-Phospho-D-ribosyl)-ATP. 1-(5-Phospho-D-ribosyl)-ATP + Diphosphate <=> ATP + 5-Phospho-alpha-D-ribose 1-diphosphate (R01071, EC 2.4.2.17). Catalysed by ATP phosphoribosyltransferase: hisG (N565_01619).
2. 1-(5-Phospho-D-ribosyl)-ATP <=> Phosphoribosyl-AMP. 1-(5-Phospho-D-ribosyl)-ATP + H2O <=> Phosphoribosyl-AMP + Diphosphate (R04035, EC 3.6.1.31). Catalysed by phosphoribosyl-AMP cyclohydrolase / phosphoribosyl-ATP pyrophosphohydrolase: N565_01626.
3. Phosphoribosyl-AMP <=> 5-(5-Phospho-D-ribosylaminoformimino)-1-(5-phosphoribosyl)-imidazole-4-carboxamide. Phosphoribosyl-AMP + H2O <=> 5-(5-Phospho-D-ribosylaminoformimino)-1-(5-phosphoribosyl)-imidazole-4-carboxamide (R04037, EC 3.5.4.19). Catalysed by phosphoribosyl-AMP cyclohydrolase / phosphoribosyl-ATP pyrophosphohydrolase: N565_01626.
4. 5-(5-Phospho-D-ribosylaminoformimino)-1-(5-phosphoribosyl)-imidazole-4-carboxamide <=> N-(5'-Phospho-D-1'-ribulosylformimino)-5-amino-1-(5''-phospho-D-ribosyl)-4-imidazolecarboxamide (R04640, EC 5.3.1.16). Catalysed by phosphoribosylformimino-5-aminoimidazole carboxamide ribotide isomerase: N565_01623.
5. N-(5'-Phospho-D-1'-ribulosylformimino)-5-amino-1-(5''-phospho-D-ribosyl)-4-imidazolecarboxamide <=> D-erythro-1-(Imidazol-4-yl)glycerol 3-phosphate. N-(5'-Phospho-D-1'-ribulosylformimino)-5-amino-1-(5''-phospho-D-ribosyl)-4-imidazolecarboxamide + L-Glutamine <=> D-erythro-1-(Imidazol-4-yl)glycerol 3-phosphate + 1-(5'-Phosphoribosyl)-5-amino-4-imidazolecarboxamide + L-Glutamate (R04558, EC 4.3.2.10). Catalysed by imidazole glycerol-phosphate synthase subunit HisF: N565_01371, N565_01625; imidazole glycerol-phosphate synthase subunit HisH: hisH (N565_01372), N565_01622.
6. D-erythro-1-(Imidazol-4-yl)glycerol 3-phosphate <=> 3-(Imidazol-4-yl)-2-oxopropyl phosphate. D-erythro-1-(Imidazol-4-yl)glycerol 3-phosphate <=> 3-(Imidazol-4-yl)-2-oxopropyl phosphate + H2O (R03457, EC 4.2.1.19). Catalysed by imidazoleglycerol-phosphate dehydratase / histidinol-phosphatase: N565_01621.
7. 3-(Imidazol-4-yl)-2-oxopropyl phosphate <=> L-Histidinol phosphate. L-Histidinol phosphate + 2-Oxoglutarate <=> 3-(Imidazol-4-yl)-2-oxopropyl phosphate + L-Glutamate (R03243, EC 2.6.1.9). Catalysed by histidinol-phosphate aminotransferase: N565_00352, N565_02460.
8. L-Histidinol phosphate <=> L-Histidinol. L-Histidinol phosphate + H2O <=> L-Histidinol + Orthophosphate (R03013, EC 3.1.3.15). Catalysed by imidazoleglycerol-phosphate dehydratase / histidinol-phosphatase: N565_01621.
9. L-Histidinol <=> L-Histidinal. L-Histidinol + NAD+ <=> L-Histidinal + NADH + H+ (R03012, EC 1.1.1.23). Catalysed by histidinol dehydrogenase: hisD (N565_01620).
10. L-Histidinal <=> L-Histidine. L-Histidinal + H2O + NAD+ <=> L-Histidine + NADH + H+ (R01163, EC 1.1.1.23). Catalysed by histidinol dehydrogenase: hisD.

Lysine biosynthesis, succinyl-DAP pathway, aspartate => lysine (module M00016, complete in this genome):
1. L-Aspartate <=> 4-Phospho-L-aspartate. ATP + L-Aspartate <=> ADP + 4-Phospho-L-aspartate (R00480, EC 2.7.2.4). Catalysed by aspartate kinase: N565_00616.
2. 4-Phospho-L-aspartate <=> L-Aspartate 4-semialdehyde. L-Aspartate 4-semialdehyde + Orthophosphate + NADP+ <=> 4-Phospho-L-aspartate + NADPH + H+ (R02291, EC 1.2.1.11). Catalysed by aspartate-semialdehyde dehydrogenase: N565_01036.
3. L-Aspartate 4-semialdehyde <=> (2S,4S)-4-Hydroxy-2,3,4,5-tetrahydrodipicolinate. L-Aspartate 4-semialdehyde + Pyruvate <=> (2S,4S)-4-Hydroxy-2,3,4,5-tetrahydrodipicolinate + H2O (R10147, EC 4.3.3.7). Catalysed by 4-hydroxy-tetrahydrodipicolinate synthase: N565_00829.
4. (2S,4S)-4-Hydroxy-2,3,4,5-tetrahydrodipicolinate <=> 2,3,4,5-Tetrahydrodipicolinate. 2,3,4,5-Tetrahydrodipicolinate + NAD+ + H2O <=> (2S,4S)-4-Hydroxy-2,3,4,5-tetrahydrodipicolinate + NADH + H+ (R04198, EC 1.17.1.8). Catalysed by 4-hydroxy-tetrahydrodipicolinate reductase: N565_00184. Alternatively: 2,3,4,5-Tetrahydrodipicolinate + NADP+ + H2O <=> (2S,4S)-4-Hydroxy-2,3,4,5-tetrahydrodipicolinate + NADPH + H+ (R04199, EC 1.17.1.8). Catalysed by 4-hydroxy-tetrahydrodipicolinate reductase: N565_00184.
5. 2,3,4,5-Tetrahydrodipicolinate <=> N-Succinyl-2-L-amino-6-oxoheptanedioate. Succinyl-CoA + 2,3,4,5-Tetrahydrodipicolinate + H2O <=> CoA + N-Succinyl-2-L-amino-6-oxoheptanedioate (R04365, EC 2.3.1.117). Catalysed by 2,3,4,5-tetrahydropyridine-2,6-dicarboxylate N-succinyltransferase: N565_01627.
6. N-Succinyl-2-L-amino-6-oxoheptanedioate <=> N-Succinyl-LL-2,6-diaminoheptanedioate. N-Succinyl-LL-2,6-diaminoheptanedioate + 2-Oxoglutarate <=> N-Succinyl-2-L-amino-6-oxoheptanedioate + L-Glutamate (R04475, EC 2.6.1.17). Catalysed by acetylornithine/N-succinyldiaminopimelate aminotransferase: N565_00208.
7. N-Succinyl-LL-2,6-diaminoheptanedioate <=> LL-2,6-Diaminoheptanedioate. N-Succinyl-LL-2,6-diaminoheptanedioate + H2O <=> Succinate + LL-2,6-Diaminoheptanedioate (R02734, EC 3.5.1.18). Catalysed by succinyl-diaminopimelate desuccinylase: N565_01061.
8. LL-2,6-Diaminoheptanedioate <=> meso-2,6-Diaminoheptanedioate (R02735, EC 5.1.1.7). Catalysed by diaminopimelate epimerase: N565_01558.
9. meso-2,6-Diaminoheptanedioate <=> L-Lysine. meso-2,6-Diaminoheptanedioate <=> L-Lysine + CO2 (R00451, EC 4.1.1.20). Catalysed by diaminopimelate decarboxylase: N565_00349.

Heme biosynthesis, plants and bacteria, glutamate => heme (module M00121, complete in this genome):
1. L-Glutamate <=> L-Glutamyl-tRNA(Glu). tRNA(Glu) + L-Glutamate + ATP <=> L-Glutamyl-tRNA(Glu) + Diphosphate + AMP (R05578, EC 6.1.1.17). Catalysed by glutamyl-tRNA synthetase: N565_00864, N565_01343.
2. L-Glutamyl-tRNA(Glu) <=> (S)-4-Amino-5-oxopentanoate. L-Glutamyl-tRNA(Glu) + NADPH + H+ <=> (S)-4-Amino-5-oxopentanoate + tRNA(Glu) + NADP+ (R04109, EC 1.2.1.70). Catalysed by glutamyl-tRNA reductase: N565_00576.
3. (S)-4-Amino-5-oxopentanoate <=> 5-Aminolevulinate. 5-Aminolevulinate <=> (S)-4-Amino-5-oxopentanoate (R02272, EC 5.4.3.8). Catalysed by glutamate-1-semialdehyde 2,1-aminomutase: N565_00872.
4. 5-Aminolevulinate <=> Porphobilinogen. 2 5-Aminolevulinate <=> Porphobilinogen + 2 H2O (R00036, EC 4.2.1.24). Catalysed by porphobilinogen synthase: N565_01007.
5. Porphobilinogen <=> Hydroxymethylbilane. 4 Porphobilinogen + H2O <=> Hydroxymethylbilane + 4 Ammonia (R00084, EC 2.5.1.61). Catalysed by hydroxymethylbilane synthase: hemC (N565_00579).
6. Hydroxymethylbilane <=> Uroporphyrinogen III. Hydroxymethylbilane <=> Uroporphyrinogen III + H2O (R03165, EC 4.2.1.75). Catalysed by uroporphyrinogen-III synthase: N565_01092.
7. Uroporphyrinogen III <=> Coproporphyrinogen III. Uroporphyrinogen III <=> Coproporphyrinogen III + 4 CO2 (R03197, EC 4.1.1.37). Catalysed by uroporphyrinogen decarboxylase: N565_01248.
8. Coproporphyrinogen III <=> Protoporphyrinogen IX. Coproporphyrinogen III + 2 S-Adenosyl-L-methionine <=> Protoporphyrinogen IX + 2 CO2 + 2 L-Methionine + 2 5'-Deoxyadenosine (R06895, EC 1.3.98.3). Catalysed by oxygen-independent coproporphyrinogen III oxidase: N565_01004.
9. Protoporphyrinogen IX <=> Protoporphyrin. Protoporphyrinogen IX + 3 Acceptor <=> Protoporphyrin + 3 Reduced acceptor (R12605, EC 1.3.99.-). Catalysed by protoporphyrinogen IX oxidase: N565_00395.
10. Protoporphyrin <=> Heme. Protoporphyrin + Fe2+ <=> Heme + 2 H+ (R00310, EC 4.98.1.1). Catalysed by protoporphyrin/coproporphyrin ferrochelatase: N565_00538.

Pimeloyl-ACP biosynthesis, BioC-BioH pathway, malonyl-ACP => pimeloyl-ACP (module M00572, complete in this genome):
1. Malonyl-[acyl-carrier protein] <=> Malonyl-[acp] methyl ester. S-Adenosyl-L-methionine + Malonyl-[acyl-carrier protein] <=> S-Adenosyl-L-homocysteine + Malonyl-[acp] methyl ester (R09543, EC 2.1.1.197). Catalysed by malonyl-CoA O-methyltransferase: N565_00339.
2. Malonyl-[acp] methyl ester <=> 3-Ketoglutaryl-[acp] methyl ester. Malonyl-[acp] methyl ester + Malonyl-[acyl-carrier protein] <=> 3-Ketoglutaryl-[acp] methyl ester + CO2 + Acyl-carrier protein (R10115, EC 2.3.1.179). Catalysed by 3-oxoacyl-[acyl-carrier-protein] synthase II: N565_00474.
3. 3-Ketoglutaryl-[acp] methyl ester <=> 3-Hydroxyglutaryl-[acp] methyl ester. 3-Ketoglutaryl-[acp] methyl ester + NADPH + H+ <=> 3-Hydroxyglutaryl-[acp] methyl ester + NADP+ (R10116, EC 1.1.1.100). Catalysed by 3-oxoacyl-[acyl-carrier protein] reductase: N565_00467.
4. 3-Hydroxyglutaryl-[acp] methyl ester <=> Enoylglutaryl-[acp] methyl ester. 3-Hydroxyglutaryl-[acp] methyl ester <=> Enoylglutaryl-[acp] methyl ester + H2O (R10117, EC 4.2.1.59). Catalysed by 3-hydroxyacyl-[acyl-carrier-protein] dehydratase: N565_00254.
5. Enoylglutaryl-[acp] methyl ester <=> Glutaryl-[acp] methyl ester. Enoylglutaryl-[acp] methyl ester + NADPH + H+ <=> Glutaryl-[acp] methyl ester + NADP+ (R10118, EC 1.3.1.10). Catalysed by enoyl-[acyl-carrier protein] reductase I: N565_01437.
6. Glutaryl-[acp] methyl ester <=> 3-Ketopimeloyl-[acp] methyl ester. Glutaryl-[acp] methyl ester + Malonyl-[acyl-carrier protein] <=> 3-Ketopimeloyl-[acp] methyl ester + CO2 + Acyl-carrier protein (R10119, EC 2.3.1.179). Catalysed by 3-oxoacyl-[acyl-carrier-protein] synthase II: N565_00474.
7. 3-Ketopimeloyl-[acp] methyl ester <=> 3-Hydroxypimeloyl-[acp] methyl ester. 3-Ketopimeloyl-[acp] methyl ester + NADPH + H+ <=> 3-Hydroxypimeloyl-[acp] methyl ester + NADP+ (R10120, EC 1.1.1.100). Catalysed by 3-oxoacyl-[acyl-carrier protein] reductase: N565_00467.
8. 3-Hydroxypimeloyl-[acp] methyl ester <=> Enoylpimeloyl-[acp] methyl ester. 3-Hydroxypimeloyl-[acp] methyl ester <=> Enoylpimeloyl-[acp] methyl ester + H2O (R10121, EC 4.2.1.59). Catalysed by 3-hydroxyacyl-[acyl-carrier-protein] dehydratase: N565_00254.
9. Enoylpimeloyl-[acp] methyl ester <=> Pimeloyl-[acyl-carrier protein] methyl ester. Enoylpimeloyl-[acp] methyl ester + NADPH + H+ <=> Pimeloyl-[acyl-carrier protein] methyl ester + NADP+ (R10122, EC 1.3.1.10). Catalysed by enoyl-[acyl-carrier protein] reductase I: N565_01437.
10. Pimeloyl-[acyl-carrier protein] methyl ester <=> Pimeloyl-[acyl-carrier protein]. Pimeloyl-[acyl-carrier protein] methyl ester + H2O <=> Pimeloyl-[acyl-carrier protein] + Methanol (R09725, EC 3.1.1.85). Catalysed by pimeloyl-[acyl-carrier protein] methyl ester esterase: N565_00340.

Deoxyribonucleotide biosynthesis, ADP/GDP/CDP/UDP => dATP/dGTP/dCTP/dUTP (module M00053, complete in this genome):
1. ADP <=> dADP. dADP + Thioredoxin disulfide + H2O <=> Thioredoxin + ADP (R02017, EC 1.17.4.1). Catalysed by ribonucleoside-diphosphate reductase alpha chain: N565_00023; ribonucleoside-diphosphate reductase beta chain: N565_00212.
2. dADP <=> dATP. ATP + dADP <=> ADP + dATP (R01137, EC 2.7.4.6). Catalysed by nucleoside-diphosphate kinase: N565_00367.
3. New starting compound: GDP <=> dGDP. dGDP + Thioredoxin disulfide + H2O <=> GDP + Thioredoxin (R02019, EC 1.17.4.1). Catalysed by ribonucleoside-diphosphate reductase alpha chain: N565_00023; ribonucleoside-diphosphate reductase beta chain: N565_00212.
4. dGDP <=> dGTP. ATP + dGDP <=> ADP + dGTP (R01857, EC 2.7.4.6). Catalysed by nucleoside-diphosphate kinase: N565_00367.
5. New starting compound: CDP <=> dCDP. dCDP + Thioredoxin disulfide + H2O <=> Thioredoxin + CDP (R02024, EC 1.17.4.1). Catalysed by ribonucleoside-diphosphate reductase alpha chain: N565_00023; ribonucleoside-diphosphate reductase beta chain: N565_00212.
6. dCDP <=> dCTP. ATP + dCDP <=> ADP + dCTP (R02326, EC 2.7.4.6). Catalysed by nucleoside-diphosphate kinase: N565_00367.
7. New starting compound: UDP <=> dUDP. dUDP + Thioredoxin disulfide + H2O <=> Thioredoxin + UDP (R02018, EC 1.17.4.1). Catalysed by ribonucleoside-diphosphate reductase alpha chain: N565_00023; ribonucleoside-diphosphate reductase beta chain: N565_00212.
8. dUDP <=> dUTP. ATP + dUDP <=> ADP + dUTP (R02331, EC 2.7.4.6). Catalysed by nucleoside-diphosphate kinase: N565_00367.

Gluconeogenesis, oxaloacetate => fructose-6P (module M00003, complete in this genome):
1. Oxaloacetate <=> Phosphoenolpyruvate. ATP + Oxaloacetate <=> ADP + Phosphoenolpyruvate + CO2 (R00341, EC 4.1.1.49). Catalysed by phosphoenolpyruvate carboxykinase (ATP): N565_00942.
2. Phosphoenolpyruvate <=> 2-Phospho-D-glycerate. 2-Phospho-D-glycerate <=> Phosphoenolpyruvate + H2O (R00658, EC 4.2.1.11). Catalysed by enolase 1/2/3: eno (N565_01700).
3. 2-Phospho-D-glycerate <=> 3-Phospho-D-glycerate (R01518, EC 5.4.2.12). Catalysed by 2,3-bisphosphoglycerate-independent phosphoglycerate mutase: N565_00466.
4. 3-Phospho-D-glycerate <=> 3-Phospho-D-glyceroyl phosphate. ATP + 3-Phospho-D-glycerate <=> ADP + 3-Phospho-D-glyceroyl phosphate (R01512, EC 2.7.2.3). Catalysed by phosphoglycerate kinase: pgk (N565_01439).
5. 3-Phospho-D-glyceroyl phosphate <=> D-Glyceraldehyde 3-phosphate. D-Glyceraldehyde 3-phosphate + Orthophosphate + NAD+ <=> 3-Phospho-D-glyceroyl phosphate + NADH + H+ (R01061, EC 1.2.1.12). Catalysed by glyceraldehyde 3-phosphate dehydrogenase (phosphorylating): N565_01440.
6. D-Glyceraldehyde 3-phosphate <=> Glycerone phosphate (R01015, EC 5.3.1.1). Catalysed by triosephosphate isomerase (TIM): N565_01438.
7. Glycerone phosphate + D-Glyceraldehyde 3-phosphate <=> D-Fructose 1,6-bisphosphate. D-Fructose 1,6-bisphosphate <=> Glycerone phosphate + D-Glyceraldehyde 3-phosphate (R01068, EC 4.1.2.13). Catalysed by fructose-bisphosphate aldolase, class II: N565_00631.
8. D-Fructose 1,6-bisphosphate <=> D-Fructose 6-phosphate. D-Fructose 1,6-bisphosphate + H2O <=> D-Fructose 6-phosphate + Orthophosphate (R00762, EC 3.1.3.11). Catalysed by fructose-1,6-bisphosphatase I: N565_00860.

PreQ1 biosynthesis, GTP => 7-Aminomethyl-7-deazaguanine (module M00988, complete in this genome):
1. GTP <=> Formamidopyrimidine nucleoside triphosphate. GTP + H2O <=> Formamidopyrimidine nucleoside triphosphate (R00428, EC 3.5.4.16). Catalysed by GTP cyclohydrolase IA: N565_00181; GTP cyclohydrolase I: N565_00734.
2. Formamidopyrimidine nucleoside triphosphate <=> 2,5-Diaminopyrimidine nucleoside triphosphate. Formamidopyrimidine nucleoside triphosphate + H2O <=> 2,5-Diaminopyrimidine nucleoside triphosphate + Formate (R05046, EC 3.5.4.16). Catalysed by GTP cyclohydrolase IA: N565_00181; GTP cyclohydrolase I: N565_00734.
3. 2,5-Diaminopyrimidine nucleoside triphosphate <=> 2,5-Diamino-6-(5'-triphosphoryl-3',4'-trihydroxy-2'-oxopentyl)-amino-4-oxopyrimidine (R05048, EC 3.5.4.16). Catalysed by GTP cyclohydrolase IA: N565_00181; GTP cyclohydrolase I: N565_00734.
4. 2,5-Diamino-6-(5'-triphosphoryl-3',4'-trihydroxy-2'-oxopentyl)-amino-4-oxopyrimidine <=> 7,8-Dihydroneopterin 3'-triphosphate. 7,8-Dihydroneopterin 3'-triphosphate + H2O <=> 2,5-Diamino-6-(5'-triphosphoryl-3',4'-trihydroxy-2'-oxopentyl)-amino-4-oxopyrimidine (R04639, EC 3.5.4.16). Catalysed by GTP cyclohydrolase IA: N565_00181; GTP cyclohydrolase I: N565_00734.
5. 7,8-Dihydroneopterin 3'-triphosphate <=> 6-Carboxy-5,6,7,8-tetrahydropterin. 7,8-Dihydroneopterin 3'-triphosphate + H2O <=> 6-Carboxy-5,6,7,8-tetrahydropterin + Acetaldehyde + Triphosphate (R09959, EC 4.1.2.50). Catalysed by 6-pyruvoyltetrahydropterin/6-carboxytetrahydropterin synthase: N565_00148.
6. 6-Carboxy-5,6,7,8-tetrahydropterin <=> 7-Carboxy-7-carbaguanine. 6-Carboxy-5,6,7,8-tetrahydropterin <=> 7-Carboxy-7-carbaguanine + Ammonia (R10002, EC 4.3.99.3). Catalysed by 7-carboxy-7-deazaguanine synthase: N565_00149.
7. 7-Carboxy-7-carbaguanine <=> 7-Cyano-7-carbaguanine. 2 ATP + Ammonia + 7-Carboxy-7-carbaguanine <=> 2 AMP + 2 Diphosphate + 7-Cyano-7-carbaguanine (R09978, EC 6.3.4.20). Catalysed by 7-cyano-7-deazaguanine synthase: N565_00016.
8. 7-Cyano-7-carbaguanine <=> 7-Aminomethyl-7-carbaguanine. 7-Aminomethyl-7-carbaguanine + 2 NADP+ <=> 7-Cyano-7-carbaguanine + 2 NADPH + 2 H+ (R07605, EC 1.7.1.13). Catalysed by 7-cyano-7-deazaguanine reductase: N565_01754.

Shikimate pathway, phosphoenolpyruvate + erythrose-4P => chorismate (module M00022, complete in this genome):
1. Phosphoenolpyruvate + D-Erythrose 4-phosphate <=> 2-Dehydro-3-deoxy-D-arabino-heptonate 7-phosphate. Phosphoenolpyruvate + D-Erythrose 4-phosphate + H2O <=> 2-Dehydro-3-deoxy-D-arabino-heptonate 7-phosphate + Orthophosphate (R01826, EC 2.5.1.54). Catalysed by 3-deoxy-7-phosphoheptulonate synthase: N565_00745.
2. 2-Dehydro-3-deoxy-D-arabino-heptonate 7-phosphate <=> 3-Dehydroquinate. 2-Dehydro-3-deoxy-D-arabino-heptonate 7-phosphate <=> 3-Dehydroquinate + Orthophosphate (R03083, EC 4.2.3.4). Catalysed by 3-dehydroquinate synthase: N565_01020.
3. 3-Dehydroquinate <=> 3-Dehydroshikimate. 3-Dehydroquinate <=> 3-Dehydroshikimate + H2O (R03084, EC 4.2.1.10). Catalysed by 3-dehydroquinate dehydratase II: N565_01820.
4. 3-Dehydroshikimate <=> Shikimate. Shikimate + NADP+ <=> 3-Dehydroshikimate + NADPH + H+ (R02413, EC 1.1.1.25). Catalysed by shikimate dehydrogenase: N565_00437.
5. Shikimate <=> Shikimate 3-phosphate. ATP + Shikimate <=> ADP + Shikimate 3-phosphate (R02412, EC 2.7.1.71). Catalysed by shikimate kinase: N565_00420.
6. Shikimate 3-phosphate <=> 5-O-(1-Carboxyvinyl)-3-phosphoshikimate. Phosphoenolpyruvate + Shikimate 3-phosphate <=> Orthophosphate + 5-O-(1-Carboxyvinyl)-3-phosphoshikimate (R03460, EC 2.5.1.19). Catalysed by 3-phosphoshikimate 1-carboxyvinyltransferase: N565_00907.
7. 5-O-(1-Carboxyvinyl)-3-phosphoshikimate <=> Chorismate. 5-O-(1-Carboxyvinyl)-3-phosphoshikimate <=> Chorismate + Orthophosphate (R01714, EC 4.2.3.5). Catalysed by chorismate synthase: N565_01659.

Citrate cycle, first carbon oxidation, oxaloacetate => 2-oxoglutarate (module M00010, complete in this genome):
1. Oxaloacetate + Acetyl-CoA <=> Citrate. Citrate + CoA <=> Acetyl-CoA + H2O + Oxaloacetate (R00351, EC 2.3.3.1). Catalysed by citrate synthase: N565_01710.
2. Citrate <=> Isocitrate. Citrate <=> cis-Aconitate + H2O (R01325, EC 4.2.1.3). Catalysed by aconitate hydratase 2 / 2-methylisocitrate dehydratase: N565_00855. Then: Isocitrate <=> cis-Aconitate + H2O (R01900, EC 4.2.1.3). Catalysed by aconitate hydratase 2 / 2-methylisocitrate dehydratase: N565_00855. Alternatively: Citrate <=> Isocitrate (R01324, EC 4.2.1.3). Catalysed by aconitate hydratase 2 / 2-methylisocitrate dehydratase: N565_00855.
3. Isocitrate <=> 2-Oxoglutarate. Isocitrate + NADP+ <=> Oxalosuccinate + NADPH + H+ (R01899, EC 1.1.1.42). Catalysed by isocitrate dehydrogenase: N565_00565. Then: Oxalosuccinate <=> 2-Oxoglutarate + CO2 (R00268, EC 1.1.1.42). Catalysed by isocitrate dehydrogenase: N565_00565. Alternatively: Isocitrate + NADP+ <=> 2-Oxoglutarate + CO2 + NADPH + H+ (R00267, EC 1.1.1.42). Catalysed by isocitrate dehydrogenase: N565_00565.

UDP-MurNAc biosynthesis, Fru-6P => UDP-MurNAc (module M00995, complete in this genome):
1. D-Fructose 6-phosphate <=> D-Glucosamine 6-phosphate. L-Glutamine + D-Fructose 6-phosphate <=> L-Glutamate + D-Glucosamine 6-phosphate (R00768, EC 2.6.1.16). Catalysed by glutamine---fructose-6-phosphate transaminase (isomerizing): N565_01402.
2. D-Glucosamine 6-phosphate <=> alpha-D-Glucosamine 1-phosphate. alpha-D-Glucosamine 1-phosphate <=> D-Glucosamine 6-phosphate (R02060, EC 5.4.2.10). Catalysed by phosphoglucosamine mutase: glmM (N565_00393).
3. alpha-D-Glucosamine 1-phosphate <=> N-Acetyl-alpha-D-glucosamine 1-phosphate. Acetyl-CoA + alpha-D-Glucosamine 1-phosphate <=> CoA + N-Acetyl-alpha-D-glucosamine 1-phosphate (R05332, EC 2.3.1.157). Catalysed by bifunctional UDP-N-acetylglucosamine pyrophosphorylase / glucosamine-1-phosphate N-acetyltransferase: glmU (N565_00842).
